Aminoacyl-tRNA biosynthesis - Microbacterium sp. Nx66
KEGG pathway minx00970
Organism: Microbacterium sp. Nx66 (Prokaryotes > Bacteria > Actinomycetota > Microbacterium)
Genes are placed on KEGG's reference pathway by orthology. The organism may not use every step.
Only part of this genome's gene assignments is listed here.
Class: Genetic Information Processing > Translation

## Reactions
* L-Tyrosine => L-Tyrosyl-tRNA(Tyr). ATP + L-Tyrosine + tRNA(Tyr) <=> AMP + Diphosphate + L-Tyrosyl-tRNA(Tyr) (R02918, EC 6.1.1.1). Catalysed by tyrosyl-tRNA synthetase: tyrS (MICNX66_2199).
* L-Arginine => L-Arginyl-tRNA(Arg). ATP + L-Arginine + tRNA(Arg) <=> AMP + Diphosphate + L-Arginyl-tRNA(Arg) (R03646, EC 6.1.1.19). Catalysed by arginyl-tRNA synthetase: argS (MICNX66_1353).
* L-Aspartate => L-Aspartyl-tRNA(Asn). ATP + L-Aspartate + tRNA(Asn) <=> AMP + Diphosphate + L-Aspartyl-tRNA(Asn) (R03647, EC 6.1.1.23). Catalysed by nondiscriminating aspartyl-tRNA synthetase: aspS (MICNX66_0695).
* L-Asparaginyl-tRNA(Asn) => L-Aspartyl-tRNA(Asn). L-Asparaginyl-tRNA(Asn) + L-Glutamate + Orthophosphate + ADP <=> L-Aspartyl-tRNA(Asn) + L-Glutamine + ATP + H2O (R04212, EC 6.3.5.6). Catalysed by aspartyl-tRNA(Asn)/glutamyl-tRNA(Gln) amidotransferase subunit B: gatB (MICNX66_1618); aspartyl-tRNA(Asn)/glutamyl-tRNA(Gln) amidotransferase subunit C: gatC (MICNX66_1616).
* L-Cysteine => L-Cysteinyl-tRNA(Cys). ATP + L-Cysteine + tRNA(Cys) <=> AMP + Diphosphate + L-Cysteinyl-tRNA(Cys) (R03650, EC 6.1.1.16). Catalysed by cysteinyl-tRNA synthetase: cysS (MICNX66_2475).
* Glutaminyl-tRNA => L-Glutamyl-tRNA(Gln). Glutaminyl-tRNA + L-Glutamate + Orthophosphate + ADP <=> L-Glutamyl-tRNA(Gln) + L-Glutamine + ATP + H2O (R03905, EC 6.3.5.7). Catalysed by aspartyl-tRNA(Asn)/glutamyl-tRNA(Gln) amidotransferase subunit B: gatB; aspartyl-tRNA(Asn)/glutamyl-tRNA(Gln) amidotransferase subunit C: gatC.
* Glycine => Glycyl-tRNA(Gly). ATP + Glycine + tRNA(Gly) <=> AMP + Diphosphate + Glycyl-tRNA(Gly) (R03654, EC 6.1.1.14). Catalysed by glycyl-tRNA synthetase: glyQS (MICNX66_3183).
* L-Histidine => L-Histidyl-tRNA(His). ATP + L-Histidine + tRNA(His) <=> AMP + Diphosphate + L-Histidyl-tRNA(His) (R03655, EC 6.1.1.21). Catalysed by histidyl-tRNA synthetase: hisS (MICNX66_1069).
* L-Isoleucine => L-Isoleucyl-tRNA(Ile). ATP + L-Isoleucine + tRNA(Ile) <=> AMP + Diphosphate + L-Isoleucyl-tRNA(Ile) (R03656, EC 6.1.1.5). Catalysed by isoleucyl-tRNA synthetase: ileS (MICNX66_1999).
* L-Leucine => L-Leucyl-tRNA. ATP + L-Leucine + tRNA(Leu) <=> AMP + Diphosphate + L-Leucyl-tRNA (R03657, EC 6.1.1.4). Catalysed by leucyl-tRNA synthetase: leuS (MICNX66_1967).
* L-Lysine => L-Lysyl-tRNA. ATP + L-Lysine + tRNA(Lys) <=> AMP + Diphosphate + L-Lysyl-tRNA (R03658, EC 6.1.1.6). Catalysed by lysyl-tRNA synthetase, class II: lysS (MICNX66_0640).
* L-Methionyl-tRNA + 10-Formyltetrahydrofolate <=> Tetrahydrofolate + N-Formylmethionyl-tRNA (R03940, EC 2.1.2.9). Catalysed by methionyl-tRNA formyltransferase: fmt (MICNX66_1734).
* L-Phenylalanine => L-Phenylalanyl-tRNA(Phe). ATP + L-Phenylalanine + tRNA(Phe) <=> AMP + Diphosphate + L-Phenylalanyl-tRNA(Phe) (R03660, EC 6.1.1.20). Catalysed by phenylalanyl-tRNA synthetase alpha chain: pheS (MICNX66_2215); phenylalanyl-tRNA synthetase beta chain: pheT (MICNX66_2214).
* L-Proline => L-Prolyl-tRNA(Pro). ATP + L-Proline + tRNA(Pro) <=> AMP + Diphosphate + L-Prolyl-tRNA(Pro) (R03661, EC 6.1.1.15). Catalysed by prolyl-tRNA synthetase: proS (MICNX66_1402).
* L-Serine => L-Seryl-tRNA(Ser). ATP + L-Serine + tRNA(Ser) <=> AMP + Diphosphate + L-Seryl-tRNA(Ser) (R03662, EC 6.1.1.11). Catalysed by seryl-tRNA synthetase: serS (MICNX66_0646).
* L-Threonine => L-Threonyl-tRNA(Thr). ATP + L-Threonine + tRNA(Thr) <=> AMP + Diphosphate + L-Threonyl-tRNA(Thr) (R03663, EC 6.1.1.3). Catalysed by threonyl-tRNA synthetase: thrS (MICNX66_1782).
* L-Tryptophan => L-Tryptophanyl-tRNA(Trp). ATP + L-Tryptophan + tRNA(Trp) <=> AMP + Diphosphate + L-Tryptophanyl-tRNA(Trp) (R03664, EC 6.1.1.2). Catalysed by tryptophanyl-tRNA synthetase: trpS (MICNX66_2312).
* L-Valine => L-Valyl-tRNA(Val). ATP + L-Valine + tRNA(Val) <=> AMP + Diphosphate + L-Valyl-tRNA(Val) (R03665, EC 6.1.1.9). Catalysed by valyl-tRNA synthetase: valS (MICNX66_2024).
* L-Aspartate => L-Aspartyl-tRNA(Asp). tRNA(Asp) + L-Aspartate + ATP <=> L-Aspartyl-tRNA(Asp) + Diphosphate + AMP (R05577, EC 6.1.1.12, 6.1.1.23). Catalysed by aspartyl-tRNA synthetase: aspS (MICNX66_0756); nondiscriminating aspartyl-tRNA synthetase: aspS.
* L-Glutamate => L-Glutamyl-tRNA(Glu). tRNA(Glu) + L-Glutamate + ATP <=> L-Glutamyl-tRNA(Glu) + Diphosphate + AMP (R05578, EC 6.1.1.17). Catalysed by glutamyl-tRNA synthetase: gltX (MICNX66_1524).
* L-Serine => L-Seryl-tRNA(Sec). ATP + L-Serine + tRNA(Sec) <=> AMP + Diphosphate + L-Seryl-tRNA(Sec) (R08218, EC 6.1.1.11). Catalysed by seryl-tRNA synthetase: serS.

## Other genes on the map
* MICNX66_TRNA13: tRNA-Arg [K14219]
